AGORA 1.03 Bacillus amyloliquefaciens DSM7: Valine, leucine, and isoleucine metabolism
Organism: Bacillus amyloliquefaciens DSM7
45 reactions and 38 genes.

reaction | equation | compartment | EC | gene rule | PMID
dihydroxy-acid dehydratase (2,3-dihydroxy-3-methylbutanoate) | (R)-2,3-Dihydroxy-3-methylbutanoate → 3-methyl-2-oxobutanoate + H2O | cytosol | 4.2.1.9 | 692420.6.peg.2249 | -
Branched-chain alpha-keto acid dehydrogenase, E1 component, beta subunit (EC 1.2.4.4) | 3-methyl-2-oxobutanoate + H+ + Thiamine diphosphate → 2-Methyl-1-hydroxypropyl-TPP + CO2 | cytosol | - | (g.2986.peg.1072) and (g.2986.peg.1247) | -
LPAMMPT | 2-Methyl-1-hydroxypropyl-TPP + lipoamide ⇌ S-(2-Methylpropanoyl)-dihydrolipoamide + Thiamine diphosphate | cytosol | - | (g.2986.peg.1247) and (g.2986.peg.1072) | -
2-methylpropanoyl-coa[c]:enzyme N6-(dihydrolipoyl)lysine | dihydrolipoamide + isobutyryl-CoA(4-) ⇌ S-(2-Methylpropanoyl)-dihydrolipoamide + CoA | cytosol | - | g.2986.peg.1985 | -
3 methyl 2 oxopentanoate decarboxylase | 3-methyl-2-oxopentanoate + H+ + Thiamine diphosphate → 2-Methyl-1-hydroxybutyl-TPP + CO2 | cytosol | - | (g.2986.peg.1072) and (g.2986.peg.1247) | -
LPAMMBT2 | 2-Methyl-1-hydroxybutyl-TPP + lipoamide ⇌ S-(2-Methylbutanoyl)-dihydrolipoamide + Thiamine diphosphate | cytosol | - | (g.2986.peg.1072) and (g.2986.peg.1247) | -
(S)-2-methylbutanoyl-CoA:enzyme N6-(dihydrolipoyl)lysine S-(2-methylbutanoyl)transferase | 2-methylbutanoyl-CoA(4-) + dihydrolipoamide ⇌ S-(2-Methylbutanoyl)-dihydrolipoamide + CoA | cytosol | - | g.2986.peg.1985 | -
3-methylbutanoyl-CoA:enzyme N6-(dihydrolipoyl)lysine | dihydrolipoamide + Isovaleryl-CoA ⇌ S-(2-Methylbutanoyl)-dihydrolipoamide + CoA | cytosol | - | g.2986.peg.1985 | -
4-methyl-2-oxopentanoate decarboxylase | 4-methyl-2-oxopentanoate + H+ + Thiamine diphosphate → 3-Methyl-1-hydroxybutyl-TPP + CO2 | cytosol | - | (g.2986.peg.1072) and (g.2986.peg.1247) | -
LPAMMBT | 3-Methyl-1-hydroxybutyl-TPP + lipoamide ⇌ S-(3-Methylbutanoyl)-dihydrolipoamide + Thiamine diphosphate | cytosol | - | (g.2986.peg.1072) and (g.2986.peg.1247) | -
(S)-2-Aceto-2-hydroxybutanoate pyruvate-lyase (carboxylating) | 2-Oxobutanoate + Hydroxy ethyl Thiamin diphosphate ⇌ (S)-2-Aceto-2-hydroxybutanoate + Thiamine diphosphate | cytosol | - | 692420.6.peg.2836 or 692420.6.peg.2837 or 692420.6.peg.3703 | -
(S)-2-Aceto-2-hydroxybutanoate isomerase | (S)-2-Aceto-2-hydroxybutanoate ⇌ (R)-3-Hydroxy-3-methyl-2-oxopentanoate | cytosol | - | ((g.2986.peg.2055)) or ((g.2986.peg.2055)) | -
(R)-2,3-Dihydroxy-3-methylpentanoate:NADP+ oxidoreductase | (R)-2,3-Dihydroxy-3-methylpentanoate + NADP+ ⇌ (R)-3-Hydroxy-3-methyl-2-oxopentanoate + H+ + NADPH | cytosol | - | ((g.2986.peg.2055)) or ((g.2986.peg.2055)) | -
ketol-acid reductoisomerase (2-Acetolactate) | (S)-2-Aceto-2-hydroxybutanoate + H+ + NADPH ⇌ (R)-2,3-Dihydroxy-3-methylpentanoate + NADP+ | cytosol | 1.1.1.86 | 692420.6.peg.2835 | -
Dihydroxy-acid dehydratase (2,3-dihydroxy-3-methylpentanoate) | (R)-2,3-Dihydroxy-3-methylpentanoate → 3-methyl-2-oxopentanoate + H2O | cytosol | 4.2.1.9 | 692420.6.peg.2249 | -
Isoleucine Transaminase | 2-Oxoglutarate + L-isoleucine ⇌ 3-methyl-2-oxopentanoate + L-glutamate(1-) | cytosol | 2.6.1.42 | 692420.6.peg.234 or 692420.6.peg.3964 | -
ile-L[c]:nad[c]+ oxidoreductase(deaminating) | H2O + L-isoleucine + NAD+ ⇌ 3-methyl-2-oxopentanoate + H+ + NADH + Ammonium | cytosol | - | 692420.6.peg.2480 | -
2-oxoisovalerate dehydrogenase (acylating; 3-methyl-2-oxopentanoate) | 3-methyl-2-oxopentanoate + CoA + NAD+ → 2-methylbutanoyl-CoA(4-) + CO2 + NADH | cytosol | 1.2.1, 1.2.1.25 | - | -
(S)-2-methylbutanoyl-CoA:oxygen 2,3-oxidoreductase | 2 2-methylbutanoyl-CoA(4-) + O2 → 2 2-methylcrotonoyl-CoA(4-) + 2 H2O | cytosol | 1.3.99.2 | g.2986.peg.2869 or g.2986.peg.3035 or g.2986.peg.1361 | -
Leucine Transaminase | 2-Oxoglutarate + L-leucine ⇌ 4-methyl-2-oxopentanoate + L-glutamate(1-) | cytosol | 2.6.1.42, 2.6.1.6, 2.6.1.67 | 692420.6.peg.234 or 692420.6.peg.3964 | -
L-leucine:NAD+ oxidoreductase(deaminating) | H2O + L-leucine + NAD+ ⇌ 4-methyl-2-oxopentanoate + H+ + NADH + Ammonium | cytosol | 1.4.1.9 | 692420.6.peg.2480 | -
2-oxoisovalerate dehydrogenase (acylating; 4-methyl-2-oxopentaoate) | 4-methyl-2-oxopentanoate + CoA + NAD+ ⇌ CO2 + Isovaleryl-CoA + NADH | cytosol | 1.2.1, 1.2.1.25 | - | -
3-Methylbutanoyl-CoA:(acceptor) 2,3-oxidoreductase | FAD + Isovaleryl-CoA ⇌ 3-methylbut-2-enoyl-CoA(4-) + FADH2 | cytosol | - | g.2986.peg.1644 | -
Methylcrotonyl-CoA carboxylase | 3-methylbut-2-enoyl-CoA(4-) + ATP + Bicarbonate ⇌ trans-3-methylglutaconyl-CoA(5-) + ADP + H+ + phosphate | cytosol | - | (g.2986.peg.1810) and (g.2986.peg.1342) | -
(S)-3-Hydroxy-3-methylglutaryl-CoA hydro-lyase | Hydroxymethylglutaryl-CoA ⇌ trans-3-methylglutaconyl-CoA(5-) + H2O | cytosol | - | ((g.2986.peg.1639 or g.2986.peg.1909)) or ((g.2986.peg.1639 or g.2986.peg.1909)) | -
Valine Transaminase | 2-Oxoglutarate + L-valine ⇌ 3-methyl-2-oxobutanoate + L-glutamate(1-) | cytosol | 2.6.1.42, 2.6.1.6 | 692420.6.peg.234 or 692420.6.peg.3964 | -
3-methyl-2-oxobutanoate synthase | 3-Carboxy-3-hydroxy-4-methylpentanoate + CoA + H+ ⇌ 3-methyl-2-oxobutanoate + Acetyl-CoA + H2O | cytosol | - | 692420.6.peg.2834 | -
Valine dehydrogenase (NAD+) | H2O + NAD+ + L-valine ⇌ 3-methyl-2-oxobutanoate + H+ + NADH + Ammonium | cytosol | - | g.2986.peg.1950 | -
2-oxoisovalerate dehydrogenase (acylating; 3-methyl-2-oxobutanoate) | 3-methyl-2-oxobutanoate + CoA + NAD+ → CO2 + isobutyryl-CoA(4-) + NADH | cytosol | 1.2.1.25 | - | -
acyl-CoA dehydrogenase (Isobutiryl-CoA) | 2 isobutyryl-CoA(4-) + O2 → 2 2-Methylprop-2-enoyl-CoA + 2 H2O | cytosol | 1.3.99.2 | g.2986.peg.1361 or g.2986.peg.3035 or g.2986.peg.2869 | -
pyruvatethiamin diphosphate acetaldehydetransferase | H+ + pyruvate + Thiamine diphosphate → CO2 + Hydroxy ethyl Thiamin diphosphate | cytosol | - | 692420.6.peg.2836 or 692420.6.peg.2837 or 692420.6.peg.3703 | -
2-Acetolactate pyruvate-lyase (carboxylating) | (S)-2-Acetolactate + Thiamine diphosphate ⇌ Hydroxy ethyl Thiamin diphosphate + pyruvate | cytosol | 2.2.1.6 | 692420.6.peg.2836 or 692420.6.peg.2837 or 692420.6.peg.3703 | -
Lipoamide synthase | S-Acetyldihydrolipoamide + Thiamine diphosphate → Hydroxy ethyl Thiamin diphosphate + lipoamide | cytosol | - | (g.2986.peg.816) and (g.2986.peg.972) | -
3 hydroxyisobutyrate dehydrogenase | 3-hydroxy-2-methylpropanoate + NAD+ → 2-methyl-3-oxopropanoate + H+ + NADH | cytosol | - | g.2986.peg.2030 or g.2986.peg.1162 | -
methylmalonate-semialdehyde dehydrogenase | 2-methyl-3-oxopropanoate + CoA + NAD+ → CO2 + NADH + Propanoyl-CoA | cytosol | 1.2.1.27 | g.2986.peg.3657 | -
3-isopropylmalate dehydrogenase (EC 1.1.1.85) | 3-Carboxy-2-hydroxy-4-methylpentanoate + NAD+ ⇌ 3-Carboxy-4-methyl-2-oxopentanoate + H+ + NADH | cytosol | - | 692420.6.peg.2833 | -
2-Oxo-4-methyl-3-carboxypentanoate decarboxylation | 3-Carboxy-4-methyl-2-oxopentanoate + H+ → 4-methyl-2-oxopentanoate + CO2 | cytosol | 1.1.1.85 | g.2986.peg.2847 | -
3-isopropylmalate dehydratase | 3-Carboxy-2-hydroxy-4-methylpentanoate ⇌ 2-Isopropylmaleate + H2O | cytosol | 4.2.1.33 | 692420.6.peg.2831 or 692420.6.peg.2832 | -
2-isopropylmalate hydratase | 2-Isopropylmaleate + H2O ⇌ 3-Carboxy-3-hydroxy-4-methylpentanoate | cytosol | 4.2.1.33 | ((g.2986.peg.2563)) or ((g.2986.peg.2715)) or ((g.2986.peg.2715) and (g.2986.peg.2563)) | -
ketol-acid reductoisomerase (2,3-dihydroxy-3-methylbutanoate) | (R)-2,3-Dihydroxy-3-methylbutanoate + NADP+ ⇌ (S)-2-Acetolactate + H+ + NADPH | cytosol | 1.1.1.383, 1.1.1.86 | 692420.6.peg.2835 | -
(S)-2-Acetolactate isomerase | (S)-2-Acetolactate ⇌ 2-Oxo-3-hydroxyisovalerate | cytosol | - | g.2986.peg.2055 | -
ketol-acid reductoisomerase (2,3-dihydroxy-3-methylbutanoate) | (R)-2,3-Dihydroxy-3-methylbutanoate + NADP+ ⇌ 2-Oxo-3-hydroxyisovalerate + H+ + NADPH | cytosol | - | 692420.6.peg.2835 | -
2-Methylacetyl-CoA thiolase | 2-methylacetoacetyl-CoA(4-) + CoA → Acetyl-CoA + Propanoyl-CoA | cytosol | 2.3.1.16, 2.3.1.9 | ((g.2986.peg.1013)) or ((g.2986.peg.797 or g.2986.peg.2124)) | -
methylmalonate-semialdehyde dehydrogenase (malonic semialdehyde) | CoA + 3-oxopropanoate + NAD+ → Acetyl-CoA + CO2 + NADH | cytosol | 1.2.1, 1.2.1.18, 1.2.1.27 | g.2986.peg.3657 | -
3-oxoacid CoA-transferase (Succinyl-CoA: acetoacetate) | acetoacetate + Succinyl-CoA → Acetoacetyl-CoA + Succinate | cytosol | 2.8.3.5 | ((g.2986.peg.1049)) or ((g.2986.peg.1357)) | -